One subsystem of AGORA2 Helicobacter pylori CPY3281, a genome-scale metabolic model of Helicobacter pylori CPY3281, version 2.01: 13 reactions and 18 genes.
Reactions are grouped by the subsystem they have in other AGORA2 strains.

reaction | equation | compartment | EC | gene rule | PMID
Lysine biosynthesis AAA pathway 2/AcetylCoA to Lysine | N2-Acetyl-L-aminoadipyl-delta-phosphate + Nicotinamide adenine dinucleotide phosphate - reduced -> N2-Acetyl-L-aminoadipate semialdehyde + Nicotinamide adenine dinucleotide phosphate + hydrogenphosphate | cytoplasm | - | DV60_RS08440 or WP_000860960.1 | -
N2-(D-1-carboxylethyl)-L-lysine:NADP+ oxidoreductase (L-lysine-forming) | Water + Lysopine + Nicotinamide adenine dinucleotide phosphate <-> proton + L-lysine + Nicotinamide adenine dinucleotide phosphate - reduced + Pyruvate | cytoplasm | - | WP_000404476.1 or DV60_RS08280 | -
lysine decarboxylase | proton + L-lysine -> 1,5-Diaminopentane + Carbon dioxide | cytoplasm | 4.1.1.18 | WP_001158554.1 or DV60_RS05480 | -
4-hydroxy-tetrahydrodipicolinate synthase | L-Aspartate 4-semialdehyde + Pyruvate <-> 4-hydroxy-tetrahydrodipicolinate + Water + proton | cytoplasm | - | 992017.3.479.peg | -
4-hydroxy-tetrahydrodipicolinate reductase | 4-hydroxy-tetrahydrodipicolinate + proton + Nicotinamide adenine dinucleotide - reduced <-> Water + Nicotinamide adenine dinucleotide + 2,3,4,5-Tetrahydrodipicolinate | cytoplasm | - | 992017.3.638.peg | -
tetrahydrodipicolinate succinylase | Water + Succinyl-CoA + 2,3,4,5-Tetrahydrodipicolinate -> Coenzyme A + N-Succinyl-2-L-amino-6-oxoheptanedioate | cytoplasm | 2.3.1.117 | 992017.3.764.peg | -
succinyldiaminopimelate transaminase | 2-Oxoglutarate + N-Succinyl-LL-2,6-diaminoheptanedioate <-> L-glutamate + N-Succinyl-2-L-amino-6-oxoheptanedioate | cytoplasm | 2.6.1.17 | 992017.3.762_9.peg | -
N6-(L-1,3-Dicarboxypropyl)-L-lysine:NAD+ oxidoreductase | Water + Nicotinamide adenine dinucleotide + L-saccharopinate(1-) <-> L-allysine + L-glutamate + proton + Nicotinamide adenine dinucleotide - reduced | cytoplasm | - | WP_025446191.1 | -
N-acetyl-L,L-diaminopimelate deacetylase | Water + N6-Acetyl-LL-2,6-diaminoheptanedioate <-> LL-2,6-Diaminoheptanedioate + Acetate | cytoplasm | 3.5.1.47 | 992017.3.701_17.peg | -
diaminopimelate epimerase | LL-2,6-Diaminoheptanedioate <-> meso-2,6-Diaminoheptanedioate | cytoplasm | 5.1.1.7 | WP_000232452.1 or DV60_RS05895 | -
diaminopimelate decarboxylase | meso-2,6-Diaminoheptanedioate + proton -> Carbon dioxide + L-lysine | cytoplasm | 4.1.1.20 | 992017.3.1553_21.peg or 992017.3.475_21.peg | -
succinyl-diaminopimelate desuccinylase | Water + N-Succinyl-LL-2,6-diaminoheptanedioate -> LL-2,6-Diaminoheptanedioate + Succinate | cytoplasm | 3.5.1.18 | 992017.3.242.peg | -
rxn01421 | 2-oxoadipate(2-) + Nicotinamide adenine dinucleotide + Ammonium <-> 2-aminomuconate(2-) + Water + proton + Nicotinamide adenine dinucleotide - reduced | cytoplasm | - | WP_001169309.1 | -

Genes: 992017.3.638.peg, 992017.3.479.peg, DV60_RS08440, WP_000860960.1, WP_000404476.1, DV60_RS08280, 992017.3.701_17.peg, 992017.3.1553_21.peg, 992017.3.475_21.peg, WP_000232452.1, DV60_RS05895, WP_001158554.1, DV60_RS05480, WP_025446191.1, 992017.3.242.peg, 992017.3.762_9.peg, 992017.3.764.peg, WP_001169309.1

Subsystem: Lysine metabolism